Fischerella-sp-NIES-3754 (paromita98/RECONSTRUCTION-OF-GENOME-SCALE-METABOLIC-MODEL): stearate biosynthesis III (fungi)
Organism: an organism or community that the file does not name
42 reactions and 9 genes.

1. Palmitoyl-CoA hydrolase, EC 3.1.2.2
   H2O + Palmitoyl-CoA => H+ + CoA + Palmitate  (cytosol)

2. Butyryl-[acyl-carrier protein]:malonyl-CoA C-acyltransferase(decarboxylating, oxoacyl- and enoyl-reducing), EC 1.3.1.9
   H+ + NADH + But-2-enoyl-[acyl-carrier protein] => NAD + Butyryl-ACP  (cytosol)
   Genes: NZ_AP017305_1_5526272_5525502

3. butyryl-[acyl-carrier protein]:malonyl-[acyl-carrier-protein] C-acyltransferase (decarboxylating), EC 2.3.1.179, 2.3.1.41
   H+ + Butyryl-ACP + Malonyl-acyl-carrierprotein- => CO2 + 3-Oxohexanoyl-[acp] + ACP  (cytosol)
   Genes: NZ_AP017305_1_3548703_3549665 or NZ_AP017305_1_521563_522789

4. (3R)-3-Hydroxyhexanoyl-[acyl-carrier-protein]:NADP+ oxidoreductase, EC 1.1.1.100
   NADP + D-3-Hydroxyhexanoyl-[acp] <=> H+ + NADPH + 3-Oxohexanoyl-[acp]  (cytosol)
   Genes: NZ_AP017305_1_1519689_1518958

5. acetyl-CoA:[acyl-carrier-protein] S-acetyltransferase, EC 2.3.1.38
   Acetyl-CoA + ACP <=> CoA + Acetyl-ACP  (cytosol)
   Genes: (NZ_AP017305_1_2100580_2103834 or NZ_AP017305_1_2109265_2112561 or NZ_AP017305_1_2126984_2130127 or NZ_AP017305_1_2147716_2151312) and NZ_AP017305_1_2114000_2120422

6. Acyl-[acyl-carrier-protein]:malonyl-[acyl-carrier-protein] C-acyltransferase (decarboxylating), EC 2.3.1.179, 2.3.1.41
   H+ + Malonyl-acyl-carrierprotein- + Acetyl-ACP => CO2 + Acetoacetyl-ACP + ACP  (cytosol)
   Genes: NZ_AP017305_1_3548703_3549665 or NZ_AP017305_1_521563_522789

7. (3R)-3-Hydroxybutanoyl-[acyl-carrier protein]:NADP+ oxidoreductase, EC 1.1.1.100
   NADP + (R)-3-Hydroxybutanoyl-[acyl-carrier protein] <=> H+ + NADPH + Acetoacetyl-ACP  (cytosol)
   Genes: NZ_AP017305_1_1519689_1518958

8. Malonyl-CoA:[acyl-carrier-protein] S-malonyltransferase, EC 2.3.1.39
   Malonyl-CoA + ACP => CoA + Malonyl-acyl-carrierprotein-  (cytosol)

9. Octanoyl-[acyl-carrier protein]:malonyl-[acyl-carrier-protein] C-acyltransferase (decarboxylating), EC 2.3.1.179, 2.3.1.41
   H+ + Octanoyl-ACP + Malonyl-acyl-carrierprotein- => CO2 + 3-oxodecanoyl-acp + ACP  (cytosol)
   Genes: NZ_AP017305_1_3548703_3549665 or NZ_AP017305_1_521563_522789

10. (3R)-3-Hydroxydecanoyl-[acyl-carrier-protein]:NADP+ oxidoreductase, EC 1.1.1.100
   H+ + NADPH + 3-oxodecanoyl-acp => NADP + (R)-3-Hydroxydecanoyl-[acyl-carrier protein]  (cytosol)
   Genes: NZ_AP017305_1_1519689_1518958

11. (3R)-3-Hydroxybutanoyl-[acyl-carrier-protein] hydro-lyase, EC 4.2.1.59, 4.2.1.58, 4.2.1.60, 4.2.1.61
   (R)-3-Hydroxydecanoyl-[acyl-carrier protein] <=> H2O + (2E)-Decenoyl-[acp]  (cytosol)

12. Decanoyl-[acyl-carrier protein]:malonyl-CoA C-acyltransferase(decarboxylating, oxoacyl- and enoyl-reducing), EC 1.3.1.9
   H+ + NADH + (2E)-Decenoyl-[acp] => NAD + Decanoyl-ACP  (cytosol)
   Genes: NZ_AP017305_1_5526272_5525502

13. Decanoyl-[acyl-carrier protein]:malonyl-[acyl-carrier-protein] C-acyltransferase (decarboxylating), EC 2.3.1.179, 2.3.1.41
   H+ + Decanoyl-ACP + Malonyl-acyl-carrierprotein- => CO2 + 3-oxododecanoyl-acp + ACP  (cytosol)
   Genes: NZ_AP017305_1_3548703_3549665 or NZ_AP017305_1_521563_522789

14. (3R)-3-Hydroxydodecanoyl-[acyl-carrier-protein]:NADP+ oxidoreductase, EC 1.1.1.100
   NADP + D-3-Hydroxydodecanoyl-[acp] <=> H+ + NADPH + 3-oxododecanoyl-acp  (cytosol)
   Genes: NZ_AP017305_1_1519689_1518958

15. Tetradecanoyl-[acyl-carrier protein]:malonyl-[acyl-carrier-protein] C-acyltransferase (decarboxylating), EC 2.3.1.179, 2.3.1.41
   H+ + Myristoyl-ACP + Malonyl-acyl-carrierprotein- => CO2 + 3-oxohexadecanoyl-acp + ACP  (cytosol)
   Genes: NZ_AP017305_1_3548703_3549665 or NZ_AP017305_1_521563_522789

16. (3R)-3-Hydroxypalmitoyl-[acyl-carrier-protein]:NADP+ oxidoreductase, EC 1.1.1.100
   NADP + R-3-hydroxypalmitoyl-acyl-carrierprotein- <=> H+ + NADPH + 3-oxohexadecanoyl-acp  (cytosol)
   Genes: NZ_AP017305_1_1519689_1518958

17. dodecanoyl-[acyl-carrier-protein]:malonyl-[acyl-carrier-protein] C-acyltransferase (decarboxylating), EC 2.3.1.179, 2.3.1.41
   H+ + Dodecanoyl-ACP + Malonyl-acyl-carrierprotein- => CO2 + 3-oxotetradecanoyl-acp + ACP  (cytosol)
   Genes: NZ_AP017305_1_3548703_3549665 or NZ_AP017305_1_521563_522789

18. (3R)-3-Hydroxytetradecanoyl-[acyl-carrier-protein]:NADP+ oxidoreductase, EC 1.1.1.100
   NADP + HMA <=> H+ + NADPH + 3-oxotetradecanoyl-acp  (cytosol)
   Genes: NZ_AP017305_1_1519689_1518958

19. hexanoyl-[acyl-carrier protein]:malonyl-[acyl-carrier-protein] C-acyltransferase (decarboxylating), EC 2.3.1.179, 2.3.1.41
   H+ + Hexanoyl-ACP + Malonyl-acyl-carrierprotein- => CO2 + 3-oxooctanoyl-acp + ACP  (cytosol)
   Genes: NZ_AP017305_1_3548703_3549665 or NZ_AP017305_1_521563_522789

20. (3R)-3-Hydroxyoctanoyl-[acyl-carrier-protein]:NADP+ oxidoreductase, EC 1.1.1.100
   NADP + (R)-3-Hydroxyoctanoyl-[acyl-carrier protein] <=> H+ + NADPH + 3-oxooctanoyl-acp  (cytosol)
   Genes: NZ_AP017305_1_1519689_1518958

21. Dodecanoyl-[acyl-carrier protein]:malonyl-CoA C-acyltransferase(decarboxylating, oxoacyl- and enoyl-reducing), EC 1.3.1.9
   H+ + NADH + (2E)-Dodecenoyl-[acp] => NAD + Dodecanoyl-ACP  (cytosol)
   Genes: NZ_AP017305_1_5526272_5525502

22. (3R)-3-Hydroxybutanoyl-[acyl-carrier-protein] hydro-lyase, EC 4.2.1.59, 4.2.1.58, 4.2.1.60, 4.2.1.61
   D-3-Hydroxyhexanoyl-[acp] <=> H2O + (2E)-Hexenoyl-[acp]  (cytosol)

23. Hexanoyl-[acyl-carrier protein]:malonyl-CoA C-acyltransferase(decarboxylating, oxoacyl- and enoyl-reducing), EC 1.3.1.9
   H+ + NADH + (2E)-Hexenoyl-[acp] => NAD + Hexanoyl-ACP  (cytosol)
   Genes: NZ_AP017305_1_5526272_5525502

24. (3R)-3-Hydroxypalmitoyl-[acyl-carrier-protein] hydro-lyase, EC 4.2.1.59, 4.2.1.58, 4.2.1.60, 4.2.1.61
   R-3-hydroxypalmitoyl-acyl-carrierprotein- <=> H2O + (2E)-Hexadecenoyl-[acp]  (cytosol)

25. Hexadecanoyl-[acyl-carrier protein]:malonyl-CoA C-acyltransferase(decarboxylating, oxoacyl- and enoyl-reducing), EC 1.3.1.9
   H+ + NADH + (2E)-Hexadecenoyl-[acp] => NAD + hexadecanoyl-acp  (cytosol)
   Genes: NZ_AP017305_1_5526272_5525502

26. (3R)-3-Hydroxybutanoyl-[acyl-carrier-protein] hydro-lyase, EC 4.2.1.59, 4.2.1.58, 4.2.1.60, 4.2.1.61
   (R)-3-Hydroxyoctanoyl-[acyl-carrier protein] => H2O + (2E)-Octenoyl-[acp]  (cytosol)

27. Octanoyl-[acyl-carrier protein]:malonyl-CoA C-acyltransferase(decarboxylating, oxoacyl- and enoyl-reducing), EC 1.3.1.9
   H+ + NADH + (2E)-Octenoyl-[acp] => NAD + Octanoyl-ACP  (cytosol)
   Genes: NZ_AP017305_1_5526272_5525502

28. (3R)-3-Hydroxypalmitoyl-[acyl-carrier-protein] hydro-lyase, EC 4.2.1.59, 4.2.1.58, 4.2.1.60, 4.2.1.61
   HMA <=> H2O + (2E)-Tetradecenoyl-[acp]  (cytosol)

29. Tetradecanoyl-[acyl-carrier protein]:malonyl-CoA C-acyltransferase(decarboxylating, oxoacyl- and enoyl-reducing), EC 1.3.1.9
   H+ + NADH + (2E)-Tetradecenoyl-[acp] => NAD + Myristoyl-ACP  (cytosol)
   Genes: NZ_AP017305_1_5526272_5525502

30. decanoyl-CoA hydrolase, EC 3.1.2.2
   H2O + Decanoyl-CoA => H+ + CoA + Decanoate  (cytosol)

31. lauroyl-CoA hydrolase, EC 3.1.2.2
   H2O + Lauroyl-CoA => H+ + CoA + ddca  (cytosol)

32. myristoyl-CoA hydrolase, EC 3.1.2.2
   H2O + Myristoyl-CoA => H+ + CoA + Myristic acid  (cytosol)

33. Stearoyl-CoA hydrolase, EC 3.1.2.2
   H2O + strcoa => H+ + CoA + ocdca  (cytosol)

34. Icosanoyl-CoA hydrolase, EC 3.1.2.2
   H2O + Icosanoyl-CoA => 2 H+ + CoA + Arachidic acid  (cytosol)

35. Oleoyl-CoA hydrolase, EC 3.1.2.2
   H2O + Oleoyl-CoA => H+ + CoA + Oleate  (cytosol)

36. Linoleoyl-CoA hydrolase, EC 3.1.2.2
   H2O + Linoleoyl-CoA => 2 H+ + CoA + Linoleate  (cytosol)

37. rxn11713, EC 3.1.2.2
   H2O + alpha-Linolenoyl-CoA => 2 H+ + CoA + Linolenate  (cytosol)

38. rxn11714, EC 3.1.2.2
   H2O + (5Z,8Z,11Z,14Z,17Z)-Icosapentaenoyl-CoA => 2 H+ + CoA + Eicosapentaenoic acid  (cytosol)

39. rxn11715, EC 3.1.2.2
   H2O + (4Z,7Z,10Z,13Z,16Z,19Z)-Docosahexaenoyl-CoA => 2 H+ + CoA + Docosahexaenoic acid  (cytosol)

40. rxn11716, EC 3.1.2.2
   H2O + gamma-Linolenoyl-CoA => 2 H+ + CoA + Gamolenic acid  (cytosol)

41. rxn11717, EC 3.1.2.2
   H2O + 8,11,14-Icosatrienoyl-CoA => 2 H+ + CoA + 8,11,14-Icosatrienoate  (cytosol)

42. rxn11718, EC 3.1.2.2
   H2O + Arachidonyl-CoA => 2 H+ + CoA + Arachidonate  (cytosol)